Peptidoglycan biosynthesis in Catabacter hongkongensis (metagenomic species pangenome msp_1397c)
Subsystem of Gut microbiome atlas model msp_1397c, a genome-scale metabolic model of Catabacter hongkongensis (metagenomic species pangenome msp_1397c). It holds 5 reactions.
The model file names no subsystems; reactions are grouped by the subsystem or pathway that their identifiers have in BiGG, VMH, KEGG or MetaCyc, so a group may be only a fragment of its pathway.

1. Undecaprenyl-diphosphate phosphohydrolase, EC 3.6.1.27
   H2O + Bactoprenyl diphosphate => Phosphate + H+ + Undecaprenylphosphate  (cytosol)

2. UDPMurAc(oyl-L-Ala-D-gamma-Glu-L-Lys-D-Ala-D-Ala):undecaprenyl-, EC 2.7.8.13
   Undecaprenylphosphate + UDP-N-acetylmuramoyl-L-alanyl-D-glutamyl-6-carboxy-L-lysyl-D-alanyl- D-alanine <=> UMP + Undecaprenyl-diphospho-N-acetylmuramoyl-L-alanyl-D-glutamyl-meso-2-6-diaminopimeloyl-D-alanyl-D-alanine  (cytosol)

3. UDP-N-acetylglucosamine-N-acetylmuramyl-(pentapeptide)pyrophosphoryl-undecaprenol N-acetylglucosamine transferase, EC 2.4.1.227
   UDP-N-acetylglucosamine + Undecaprenyl-diphospho-N-acetylmuramoyl-L-alanyl-D-glutamyl-meso-2-6-diaminopimeloyl-D-alanyl-D-alanine <=> UDP + Undecaprenyl-diphospho-N-acetylmuramoyl--N-acetylglucosamine-L-ala-D-glu-meso-2-6-diaminopimeloyl-D-ala-D-ala  (cytosol)

4. UDP-N-acetylglucosamine-N-acetylmuramyl-(pentapeptide)pyrophosphoryl-undecaprenol N-acetylglucosamine transferase, EC 2.4.1.227
   UDP-N-acetylglucosamine + MurAc(oyl-L-Ala-D-gamma-Glu-L-Lys-D-Ala-D-Ala)-diphospho- undecaprenol <=> UDP + Undecaprenyl-diphospho-N-acetylmuramoyl-(N-acetylglucosamine)-L-alanyl-gamma-D-glutamyl-L-lysyl-D-alanyl-D-alanine  (cytosol)

5. Undecaprenyl-diphospho-N-acetylmuramoyl-(N-acetylglucosamine)-, EC 6.3.1.2
   ATP + NH3 + Undecaprenyl-diphospho-N-acetylmuramoyl-(N-acetylglucosamine)-L-alanyl-gamma-D-glutamyl-L-lysyl-D-alanyl-D-alanine => ADP + Phosphate + H+ + Undecaprenyl-diphospho-N-acetylmuramoyl-(N-acetylglucosamine)-L-alanyl-D-isoglutaminyl-L-lysyl-D-alanyl-D-alanine  (cytosol)